28128.0 (lanl/friendlyNets): Amino sugar and nucleotide sugar metabolism
Organism: Prevotella corporis
8 reactions and 5 genes.
The model file names no subsystems; reactions are grouped by the subsystem or pathway that their identifiers have in BiGG, VMH, KEGG or MetaCyc, so a group may be only a fragment of its pathway.

1. UDP-N-acetylmuramate:NADP+ oxidoreductase (rxn02285_c0), EC 1.1.1.158, 1.3.1.98
   NADP + UDP-MurNAc ⇌ UDP-N-acetylglucosamine enolpyruvate + NADPH + H+  (cytosol)
   Genes: WP_060940467.1

2. D-Glucosamine 1-phosphate 1,6-phosphomutase (rxn01485_c0), EC 5.4.2.10
   D-Glucosamine1-phosphate ⇌ D-Glucosamine phosphate  (cytosol)
   Genes: WP_028901534.1

3. D-glucosamine-6-phosphate aminohydrolase (ketol isomerizing) (rxn00552_c0), EC 3.5.99.6
   H2O + D-Glucosamine phosphate → NH3 + D-fructose-6-phosphate  (cytosol)
   Genes: WP_060939940.1

4. Acetyl-CoA:D-glucosamine-1-phosphate N-acetyltransferase (rxn03638_c0), EC 2.3.1.157
   Acetyl-CoA + D-Glucosamine1-phosphate → N-Acetyl-D-glucosamine1-phosphate + CoA + H+  (cytosol)

5. UTP:N-acetyl-alpha-D-glucosamine-1-phosphate uridylyltransferase (rxn00293_c0), EC 2.7.7.23
   UTP + N-Acetyl-D-glucosamine1-phosphate → PPi + UDP-N-acetylglucosamine  (cytosol)

6. UDP-N-acetyl-D-glucosamine 2-epimerase (rxn00292_c0), EC 3.2.1.183, 5.1.3.14
   H2O + UDP-N-acetylglucosamine → N-Acetyl-D-mannosamine + UDP  (cytosol)
   Genes: WP_060940207.1

7. UDP-N-acetyl-D-glucosamine 2-epimerase (rxn00297_c0), EC 5.1.3.14
   UDP-N-acetylglucosamine ⇌ UDP-N-acetyl-D-mannosamine  (cytosol)
   Genes: WP_060940207.1

8. Phosphoenolpyruvate:UDP-N-acetyl-D-glucosamine 1-carboxyvinyl-transferase (rxn00461_c0), EC 2.5.1.7
   UDP-N-acetylglucosamine + Phosphoenolpyruvate → Phosphate + UDP-N-acetylglucosamine enolpyruvate  (cytosol)
   Genes: WP_060940634.1